modelGb1_bin43 (Angione-Lab/XTREAM-WP2-metabolic-modelling): Glycolysis / Gluconeogenesis
Organism: an organism or community that the file does not name
11 reactions and 9 genes.
The model file names no subsystems; reactions are grouped by the subsystem or pathway that their identifiers have in BiGG, VMH, KEGG or MetaCyc, so a group may be only a fragment of its pathway.

reaction | equation | compartment | EC | gene rule | PMID
ALCD2y: Alcohol dehydrogenase (ethanol, NADP) | Ethanol + NADP+ <-> Acetaldehyde + H+ + NADPH | cytosol | 1.1.1.1, 1.1.1.184, 1.1.1.2, 1.1.1.21, 1.1.1.71 | NODE_11270_length_5807_cov_24_166203 | -
ENO: Enolase | D-Glycerate 2-phosphate <-> H2O + Phosphoenolpyruvate | cytosol | 4.2.1.11 | NODE_3327_length_11197_cov_25_967151 | -
PYK: Pyruvate kinase | ADP + H+ + Phosphoenolpyruvate -> ATP + Pyruvate | cytosol | 2.7.1.40 | NODE_597_length_24715_cov_21_301338 or NODE_7530_length_7215_cov_22_560056 | -
PDH: Pyruvate dehydrogenase | CoA + NAD+ + Pyruvate -> Acetyl-CoA + CO2 + NADH | cytosol | 1.2.1.51, 1.2.4.1, 1.8.1.4, 2.3.1.12 | NODE_13494_length_5266_cov_20_931299 or NODE_47889_length_2521_cov_24_682887 | -
FBA: Fructose-bisphosphate aldolase | D-Fructose 1,6-bisphosphate <-> Dihydroxyacetone phosphate + Glyceraldehyde 3-phosphate | cytosol | 4.1.2.13 | - | -
TPI: Triose-phosphate isomerase | Dihydroxyacetone phosphate <-> Glyceraldehyde 3-phosphate | cytosol | 5.3.1.1 | - | -
GCCc: Glycine-cleavage complex | Dihydrolipolprotein H2S2X + NAD+ -> H+ + Lipoylprotein S2X + NADH | cytosol | 1.8.1.4 | NODE_2317_length_13393_cov_23_974959 | -
GLGC: Glucose-1-phosphate adenylyltransferase | ATP + D-Glucose 1-phosphate + H+ -> ADPglucose + Diphosphate | cytosol | 2.7.7.27 | NODE_20547_length_4146_cov_20_928624 | -
PEPCK_re: Phosphoenolpyruvate carboxykinase (GTP) | GTP + Oxaloacetate -> CO2 + GDP + Phosphoenolpyruvate | cytosol | 4.1.1.32 | - | -
PFK_ppi: Phosphofructokinase (ppi-dependent | D-Fructose 1,6-bisphosphate + H+ + Phosphate -> D-Fructose 6-phosphate + Diphosphate | cytosol | 2.7.1.90 | NODE_9521_length_6365_cov_24_908399 | -
PGM: Phosphoglycerate mutase | D-Glycerate 2-phosphate <-> 3-Phospho-D-glycerate | cytosol | 5.4.2.1, 5.4.2.11, 5.4.2.12 | - | -